A KEGG organism pathway
Organism: Bacillus thuringiensis BMB171 (Prokaryotes > Bacteria > Bacilli > Bacillus)
Projected from a reference pathway through KEGG orthologs, so not all of it need apply to this organism.

Genes
BMB171_C4794: undecaprenyl-phosphate alpha-N-acetylglucosaminephosphotransferase [K02851; EC 2.7.8.33, 2.7.8.35]
cysE (BMB171_C0085): serine O-acetyltransferase [K00640; EC 2.3.1.30]

The pathway described above: Exopolysaccharide biosynthesis - Bacillus thuringiensis BMB171
KEGG pathway btb00543
Class: Metabolism > Glycan biosynthesis and metabolism
